One subsystem of Path2Models BMID000000141018, a genome-scale metabolic model of Bifidobacterium longum subsp. longum KACC 91563: 44 reactions and 7 genes.
The model assigns no subsystems; reactions are grouped by the KEGG pathway of their KEGG reaction, so a group may be only a fragment of its pathway. Arrows are two-way because the pipeline did not curate directions.

1. R07763, EC 1.1.1.100
   H(+) + 3-Oxostearoyl-[acp] + NADPH <-> 3-Hydroxyoctadecanoyl-[acp] + NADP(+)  (intracellular)
   Genes: BLNIAS_02634 or BLNIAS_00207

2. R07764, EC 4.2.1.134
   H2O + (2E)-Octadecenoyl-[acp] <-> 3-Hydroxyoctadecanoyl-[acp]  (intracellular)
   Genes: BLNIAS_00207

3. (3R)-3-Hydroxypalmitoyl-[acyl-carrier-protein]:NADP+ oxidoreductase, EC 1.1.1.100, 2.3.1.85, 2.3.1.86
   H(+) + 3-oxopalmitoyl-[acyl-carrier protein] + NADPH <-> (3R)-3-Hydroxypalmitoyl-[acyl-carrier protein] + NADP(+)  (intracellular)
   Genes: BLNIAS_02634 or BLNIAS_00207

4. (3R)-3-Hydroxypalmitoyl-[acyl-carrier-protein] hydro-lyase, EC 2.3.1.85, 2.3.1.86, 4.2.1.59, 4.2.1.61
   H2O + trans-Hexadec-2-enoyl-[acp] <-> (3R)-3-Hydroxypalmitoyl-[acyl-carrier protein]  (intracellular)
   Genes: BLNIAS_00207

5. (3R)-3-Hydroxytetradecanoyl-[acyl-carrier-protein]:NADP+ oxidoreductase, EC 1.1.1.100, 2.3.1.85, 2.3.1.86
   H(+) + 3-Oxotetradecanoyl-[acp] + NADPH <-> (3R)-3-Hydroxytetradecanoyl-[acyl-carrier protein] + NADP(+)  (intracellular)
   Genes: BLNIAS_02634 or BLNIAS_00207

6. (3R)-3-Hydroxypalmitoyl-[acyl-carrier-protein] hydro-lyase, EC 2.3.1.85, 2.3.1.86, 4.2.1.59, 4.2.1.61
   H2O + trans-Tetradec-2-enoyl-[acp] <-> (3R)-3-Hydroxytetradecanoyl-[acyl-carrier protein]  (intracellular)
   Genes: BLNIAS_00207

7. (3R)-3-Hydroxydodecanoyl-[acyl-carrier-protein]:NADP+ oxidoreductase, EC 1.1.1.100, 2.3.1.85, 2.3.1.86
   H(+) + 3-Oxododecanoyl-[acp] + NADPH <-> (R)-3-Hydroxydodecanoyl-[acp] + NADP(+)  (intracellular)
   Genes: BLNIAS_02634 or BLNIAS_00207

8. (3R)-3-Hydroxybutanoyl-[acyl-carrier-protein] hydro-lyase, EC 2.3.1.85, 2.3.1.86, 4.2.1.58, 4.2.1.59, 4.2.1.60, 4.2.1.61
   H2O + trans-Dodec-2-enoyl-[acp] <-> (R)-3-Hydroxydodecanoyl-[acp]  (intracellular)
   Genes: BLNIAS_00207

9. (3R)-3-Hydroxydecanoyl-[acyl-carrier-protein]:NADP+ oxidoreductase, EC 1.1.1.100, 2.3.1.85, 2.3.1.86
   H(+) + 3-Oxodecanoyl-[acp] + NADPH <-> (3R)-3-Hydroxydecanoyl-[acyl-carrier protein] + NADP(+)  (intracellular)
   Genes: BLNIAS_02634 or BLNIAS_00207

10. (3R)-3-Hydroxybutanoyl-[acyl-carrier-protein] hydro-lyase, EC 2.3.1.85, 2.3.1.86, 4.2.1.58, 4.2.1.59, 4.2.1.60, 4.2.1.61
   H2O + trans-Dec-2-enoyl-[acp] <-> (3R)-3-Hydroxydecanoyl-[acyl-carrier protein]  (intracellular)
   Genes: BLNIAS_00207

11. (3R)-3-Hydroxyoctanoyl-[acyl-carrier-protein]:NADP+ oxidoreductase, EC 1.1.1.100, 2.3.1.85, 2.3.1.86
   H(+) + 3-Oxooctanoyl-[acp] + NADPH <-> (3R)-3-Hydroxyoctanoyl-[acyl-carrier protein] + NADP(+)  (intracellular)
   Genes: BLNIAS_02634 or BLNIAS_00207

12. (3R)-3-Hydroxybutanoyl-[acyl-carrier-protein] hydro-lyase, EC 2.3.1.85, 2.3.1.86, 4.2.1.58, 4.2.1.59, 4.2.1.61
   H2O + trans-Oct-2-enoyl-[acp] <-> (3R)-3-Hydroxyoctanoyl-[acyl-carrier protein]  (intracellular)
   Genes: BLNIAS_00207

13. (3R)-3-Hydroxyhexanoyl-[acyl-carrier-protein]:NADP+ oxidoreductase, EC 1.1.1.100, 2.3.1.85, 2.3.1.86
   H(+) + 3-Oxohexanoyl-[acp] + NADPH <-> (R)-3-Hydroxyhexanoyl-[acp] + NADP(+)  (intracellular)
   Genes: BLNIAS_02634 or BLNIAS_00207

14. (3R)-3-Hydroxybutanoyl-[acyl-carrier-protein] hydro-lyase, EC 2.3.1.85, 2.3.1.86, 4.2.1.58, 4.2.1.59
   H2O + trans-Hex-2-enoyl-[acp] <-> (R)-3-Hydroxyhexanoyl-[acp]  (intracellular)
   Genes: BLNIAS_00207

15. (3R)-3-Hydroxybutanoyl-[acyl-carrier protein]:NADP+ oxidoreductase, EC 1.1.1.100, 2.3.1.85, 2.3.1.86
   H(+) + acetoacetyl-[acyl-carrier protein] + NADPH <-> NADP(+) + (3R)-3-Hydroxybutanoyl-[acyl-carrier protein]  (intracellular)
   Genes: BLNIAS_02634 or BLNIAS_00207

16. (3R)-3-Hydroxybutanoyl-[acyl-carrier-protein] hydro-lyase, EC 4.2.1.58, 4.2.1.59
   H2O + But-2-enoyl-[acyl-carrier protein] <-> (3R)-3-Hydroxybutanoyl-[acyl-carrier protein]  (intracellular)
   Genes: BLNIAS_00207

17. Hexadecanoyl-[acyl-carrier protein:malonyl-CoA C-acyltransferase(decarboxylating, oxoacyl- and enoyl-reducing and thioester-hydrolysing), EC 1.3.1.10, 2.3.1.85
   H(+) + trans-Hexadec-2-enoyl-[acp] + NADPH <-> NADP(+) + palmitoyl-[acyl-carrier protein]  (intracellular)
   Genes: BLNIAS_00207

18. Hexadecanoyl-[acyl-carrier protein]:malonyl-CoA C-acyltransferase(decarboxylating, oxoacyl- and enoyl-reducing), EC 1.3.1.9, 2.3.1.86
   H(+) + NADH(2-) + trans-Hexadec-2-enoyl-[acp] <-> NAD(+) + palmitoyl-[acyl-carrier protein]  (intracellular)
   Genes: BLNIAS_00207

19. R07762, EC 2.3.1.179, 2.3.1.199, 2.3.1.41
   CO(2) + 3-Oxostearoyl-[acp] + holo-[acyl-carrier protein] <-> carboxyacetyl-[acyl-carrier protein] + palmitoyl-[acyl-carrier protein]  (intracellular)
   Genes: BLNIAS_00207

20. Oleoyl-[acyl-carrier protein] hydrolase, EC 2.3.1.85, 3.1.2.14
   H2O + palmitoyl-[acyl-carrier protein] <-> H(+) + palmitate + holo-[acyl-carrier protein]  (intracellular)
   Genes: BLNIAS_00207

21. acetyl-CoA:[acyl-carrier-protein] S-acetyltransferase, EC 2.3.1.179, 2.3.1.180, 2.3.1.38, 2.3.1.41, 2.3.1.85, 2.3.1.86
   CoA + acetyl-[acyl-carrier protein] <-> acetyl-CoA(4-) + holo-[acyl-carrier protein]  (intracellular)
   Genes: BLNIAS_00207

22. Acyl-[acyl-carrier-protein]:malonyl-[acyl-carrier-protein] C-acyltransferase (decarboxylating), EC 2.3.1.179, 2.3.1.180, 2.3.1.41, 2.3.1.85, 2.3.1.86
   acetyl-[acyl-carrier protein] + carboxyacetyl-[acyl-carrier protein] <-> acetoacetyl-[acyl-carrier protein] + CO(2) + holo-[acyl-carrier protein]  (intracellular)
   Genes: BLNIAS_00207

23. butyryl-[acyl-carrier protein]:malonyl-[acyl-carrier-protein] C-acyltransferase (decarboxylating), EC 2.3.1.179, 2.3.1.180, 2.3.1.41, 2.3.1.85, 2.3.1.86
   CO(2) + 3-Oxohexanoyl-[acp] + holo-[acyl-carrier protein] <-> carboxyacetyl-[acyl-carrier protein] + Butyryl-[acp]  (intracellular)
   Genes: BLNIAS_00207

24. Butyryl-[acyl-carrier protein]:malonyl-CoA C-acyltransferase(decarboxylating, oxoacyl- and enoyl-reducing), EC 1.3.1.9, 2.3.1.86
   H(+) + NADH(2-) + But-2-enoyl-[acyl-carrier protein] <-> Butyryl-[acp] + NAD(+)  (intracellular)
   Genes: BLNIAS_00207

25. Butyryl-[acyl-carrier protein]:malonyl-CoA C-acyltransferase(decarboxylating, oxoacyl- and enoyl-reducing and thioester-hydrolysing), EC 1.3.1.10
   H(+) + But-2-enoyl-[acyl-carrier protein] + NADPH <-> Butyryl-[acp] + NADP(+)  (intracellular)
   Genes: BLNIAS_00207

26. Tetradecanoyl-[acyl-carrier protein]:malonyl-CoA C-acyltransferase(decarboxylating, oxoacyl- and enoyl-reducing and thioester-hydrolysing), EC 1.3.1.10, 2.3.1.85
   H(+) + trans-Tetradec-2-enoyl-[acp] + NADPH <-> NADP(+) + myristoyl-[acyl-carrier protein]  (intracellular)
   Genes: BLNIAS_00207

27. Tetradecanoyl-[acyl-carrier protein]:malonyl-[acyl-carrier-protein] C-acyltransferase (decarboxylating), EC 2.3.1.179, 2.3.1.180, 2.3.1.41, 2.3.1.85, 2.3.1.86
   CO(2) + 3-oxopalmitoyl-[acyl-carrier protein] + holo-[acyl-carrier protein] <-> carboxyacetyl-[acyl-carrier protein] + myristoyl-[acyl-carrier protein]  (intracellular)
   Genes: BLNIAS_00207

28. hexanoyl-[acyl-carrier protein]:malonyl-[acyl-carrier-protein] C-acyltransferase (decarboxylating), EC 2.3.1.179, 2.3.1.180, 2.3.1.41, 2.3.1.85, 2.3.1.86
   CO(2) + 3-Oxooctanoyl-[acp] + holo-[acyl-carrier protein] <-> carboxyacetyl-[acyl-carrier protein] + Hexanoyl-[acp]  (intracellular)
   Genes: BLNIAS_00207

29. Hexanoyl-[acyl-carrier protein]:malonyl-CoA C-acyltransferase(decarboxylating, oxoacyl- and enoyl-reducing), EC 1.3.1.9, 2.3.1.86
   H(+) + NADH(2-) + trans-Hex-2-enoyl-[acp] <-> Hexanoyl-[acp] + NAD(+)  (intracellular)
   Genes: BLNIAS_00207

30. Hexanoyl-[acyl-carrier protein]:oxoacyl- and enoyl-reducing and thioester-hydrolysing), EC 1.3.1.10, 2.3.1.85
   H(+) + trans-Hex-2-enoyl-[acp] + NADPH <-> Hexanoyl-[acp] + NADP(+)  (intracellular)
   Genes: BLNIAS_00207

31. Dodecanoyl-[acyl-carrier protein]: malonyl-CoA C-acyltransferase(decarboxylating, oxoacyl- and enoyl-reducing and thioester-hydrolysing), EC 1.3.1.10, 2.3.1.85
   H(+) + trans-Dodec-2-enoyl-[acp] + NADPH <-> NADP(+) + a dodecanoyl-[acp]  (intracellular)
   Genes: BLNIAS_00207

32. dodecanoyl-[acyl-carrier-protein]:malonyl-[acyl-carrier-protein] C-acyltransferase (decarboxylating), EC 2.3.1.179, 2.3.1.180, 2.3.1.41, 2.3.1.85, 2.3.1.86
   CO(2) + 3-Oxotetradecanoyl-[acp] + holo-[acyl-carrier protein] <-> carboxyacetyl-[acyl-carrier protein] + a dodecanoyl-[acp]  (intracellular)
   Genes: BLNIAS_00207

33. Dodecanoyl-[acyl-carrier protein]:malonyl-CoA C-acyltransferase(decarboxylating, oxoacyl- and enoyl-reducing), EC 1.3.1.9, 2.3.1.86
   H(+) + NADH(2-) + trans-Dodec-2-enoyl-[acp] <-> a dodecanoyl-[acp] + NAD(+)  (intracellular)
   Genes: BLNIAS_00207

34. Octanoyl-[acyl-carrier protein]:malonyl-CoA C-acyltransferase(decarboxylating, oxoacyl- and enoyl-reducing), EC 1.3.1.9, 2.3.1.86
   H(+) + NADH(2-) + trans-Oct-2-enoyl-[acp] <-> NAD(+) + octanoyl-[acyl-carrier protein]  (intracellular)
   Genes: BLNIAS_00207

35. Decanoyl-[acyl-carrier protein]:malonyl-CoA C-acyltransferase(decarboxylating, oxoacyl- and enoyl-reducing), EC 1.3.1.9, 2.3.1.86
   H(+) + NADH(2-) + trans-Dec-2-enoyl-[acp] <-> decanoyl-[acyl-carrier protein] + NAD(+)  (intracellular)
   Genes: BLNIAS_00207

36. Decanoyl-[acyl-carrier protein]:malonyl-[acyl-carrier-protein] C-acyltransferase (decarboxylating), EC 2.3.1.179, 2.3.1.180, 2.3.1.41, 2.3.1.85, 2.3.1.86
   CO(2) + 3-Oxododecanoyl-[acp] + holo-[acyl-carrier protein] <-> decanoyl-[acyl-carrier protein] + carboxyacetyl-[acyl-carrier protein]  (intracellular)
   Genes: BLNIAS_00207

37. Decanoyl-[acyl-carrier protein]:malonyl-CoA C-acyltransferase(decarboxylating, oxoacyl- and enoyl-reducing and thioester-hydrolysing), EC 1.3.1.10, 2.3.1.85
   H(+) + trans-Dec-2-enoyl-[acp] + NADPH <-> decanoyl-[acyl-carrier protein] + NADP(+)  (intracellular)
   Genes: BLNIAS_00207

38. Octanoyl-[acyl-carrier protein]:malonyl-CoA C-acyltransferase(decarboxylating, oxoacyl- and enoyl-reducing and thioester-hydrolysing), EC 1.3.1.10, 2.3.1.85
   H(+) + trans-Oct-2-enoyl-[acp] + NADPH <-> NADP(+) + octanoyl-[acyl-carrier protein]  (intracellular)
   Genes: BLNIAS_00207

39. Octanoyl-[acyl-carrier protein]:malonyl-[acyl-carrier-protein] C-acyltransferase (decarboxylating), EC 2.3.1.179, 2.3.1.180, 2.3.1.41, 2.3.1.85, 2.3.1.86
   CO(2) + 3-Oxodecanoyl-[acp] + holo-[acyl-carrier protein] <-> carboxyacetyl-[acyl-carrier protein] + octanoyl-[acyl-carrier protein]  (intracellular)
   Genes: BLNIAS_00207

40. Tetradecanoyl-[acyl-carrier protein]:malonyl-CoA C-acyltransferase(decarboxylating, oxoacyl- and enoyl-reducing), EC 1.3.1.9, 2.3.1.86
   H(+) + NADH(2-) + trans-Tetradec-2-enoyl-[acp] <-> myristoyl-[acyl-carrier protein] + NAD(+)  (intracellular)
   Genes: BLNIAS_00207

41. R07765, EC 1.3.1.93
   H(+) + NADH(2-) + (2E)-Octadecenoyl-[acp] <-> Octadecanoyl-[acyl-carrier protein] + NAD(+)  (intracellular)
   Genes: BLNIAS_00207

42. R08163, EC 3.1.2.14
   stearate + holo-[acyl-carrier protein] <-> Octadecanoyl-[acyl-carrier protein] + H2O  (intracellular)
   Genes: BLNIAS_00207

43. Acetyl-CoA:carbon-dioxide ligase (ADP-forming), EC 6.4.1.2
   H(+) + malonyl-CoA(5-) + ADP + phosphate <-> acetyl-CoA(4-) + ATP + bicarbonate  (intracellular)
   Genes: BLNIAS_00201

44. Palmitate:CoA ligase (AMP-forming), EC 6.2.1.12, 6.2.1.3
   diphosphate(3-) + AMP + palmitoyl-CoA <-> palmitate + CoA + ATP  (intracellular)
   Genes: BLNIAS_00581 or BLNIAS_01301 or BLNIAS_01631 or BLNIAS_02297

Genes: BLNIAS_02634, BLNIAS_00207, BLNIAS_00581, BLNIAS_01301, BLNIAS_01631, BLNIAS_02297, BLNIAS_00201

Subsystem: Fatty acid biosynthesis